# Nucleotide metabolism - Moraxella canis
KEGG pathway mcah01232
Organism: Moraxella canis (Prokaryotes > Bacteria > other Gammaproteobacteria > Moraxella)
The steps and any description are KEGG's general ones. This genome's genes are matched to them by orthology.
Only part of this genome's gene assignments is listed here.
Class: Pathway map

[Deoxyribonucleotide biosynthesis, ADP/GDP/CDP/UDP => dATP/dGTP/dCTP/dUTP (module M00053, complete in this genome)]
Step 1: ADP => dADP. dADP + Thioredoxin disulfide + H2O <=> Thioredoxin + ADP (R02017, EC 1.17.4.1). Catalysed by ribonucleoside-diphosphate reductase alpha chain: nrdA (U0021_09645); ribonucleoside-diphosphate reductase beta chain: nrdB (U0021_00040).
Step 2: dADP <=> dATP. ATP + dADP <=> ADP + dATP (R01137, EC 2.7.4.6). Catalysed by nucleoside-diphosphate kinase: ndk (U0021_09550).
Step 3: New starting compound: GDP => dGDP. dGDP + Thioredoxin disulfide + H2O <=> GDP + Thioredoxin (R02019, EC 1.17.4.1). Catalysed by ribonucleoside-diphosphate reductase alpha chain: nrdA; ribonucleoside-diphosphate reductase beta chain: nrdB.
Step 4: dGDP <=> dGTP. ATP + dGDP <=> ADP + dGTP (R01857, EC 2.7.4.6). Catalysed by nucleoside-diphosphate kinase: ndk.
Step 5: New starting compound: CDP => dCDP. dCDP + Thioredoxin disulfide + H2O <=> Thioredoxin + CDP (R02024, EC 1.17.4.1). Catalysed by ribonucleoside-diphosphate reductase alpha chain: nrdA; ribonucleoside-diphosphate reductase beta chain: nrdB.
Step 6: dCDP <=> dCTP. ATP + dCDP <=> ADP + dCTP (R02326, EC 2.7.4.6). Catalysed by nucleoside-diphosphate kinase: ndk.
Step 7: New starting compound: UDP <=> dUDP. dUDP + Thioredoxin disulfide + H2O <=> Thioredoxin + UDP (R02018, EC 1.17.4.1). Catalysed by ribonucleoside-diphosphate reductase alpha chain: nrdA; ribonucleoside-diphosphate reductase beta chain: nrdB.
Step 8: dUDP <=> dUTP. ATP + dUDP <=> ADP + dUTP (R02331, EC 2.7.4.6). Catalysed by nucleoside-diphosphate kinase: ndk.

[Guanine ribonucleotide biosynthesis, IMP => GDP,GTP (module M00050, complete in this genome)]
Step 1: IMP => Xanthosine 5'-phosphate. IMP + NAD+ + H2O <=> Xanthosine 5'-phosphate + NADH + H+ (R01130, EC 1.1.1.205). Catalysed by IMP dehydrogenase: guaB (U0021_07530).
Step 2: Xanthosine 5'-phosphate => GMP. ATP + Xanthosine 5'-phosphate + Ammonia <=> AMP + Diphosphate + GMP (R01230, EC 6.3.5.2). Catalysed by GMP synthase (glutamine-hydrolysing): guaA (U0021_04945). Alternatively: ATP + Xanthosine 5'-phosphate + L-Glutamine + H2O <=> AMP + Diphosphate + GMP + L-Glutamate (R01231, EC 6.3.5.2). Catalysed by GMP synthase (glutamine-hydrolysing): guaA.
Step 3: GMP <=> GDP. ATP + GMP <=> ADP + GDP (R00332, EC 2.7.4.8). Catalysed by guanylate kinase: gmk (U0021_06800).
Step 4: GDP <=> GTP. ATP + GDP <=> ADP + GTP (R00330, EC 2.7.4.6). Catalysed by nucleoside-diphosphate kinase: ndk.

[Pyrimidine deoxyribonucleotide biosynthesis, UDP => dTTP (module M00938, complete in this genome)]
Step 1: UDP <=> dUDP. Reaction R02018 (nrdA, nrdB), as in step 7 of module M00053.
Step 2: dUDP <=> dUTP. Reaction R02331 (ndk), as in step 8 of module M00053.
Step 3: dUTP => dUMP. dUTP + H2O <=> dUMP + Diphosphate (R02100, EC 3.6.1.23). Catalysed by dUTP diphosphatase: dut (U0021_01780).
Step 4: dUMP => dTMP. Reaction R02101 or R06613.
Step 5: dTMP => dTDP. ATP + dTMP <=> ADP + dTDP (R02094, EC 2.7.4.9). Catalysed by dTMP kinase: tmk (U0021_06180).
Step 6: dTDP <=> dTTP. ATP + dTDP <=> ADP + dTTP (R02093, EC 2.7.4.6). Catalysed by nucleoside-diphosphate kinase: ndk.

[Adenine ribonucleotide biosynthesis, IMP => ADP,ATP (module M00049, complete in this genome)]
Step 1: IMP => N6-(1,2-Dicarboxyethyl)-AMP. Reaction R01135.
Step 2: N6-(1,2-Dicarboxyethyl)-AMP => AMP. N6-(1,2-Dicarboxyethyl)-AMP <=> Fumarate + AMP (R01083, EC 4.3.2.2). Catalysed by adenylosuccinate lyase: purB (U0021_08030).
Step 3: AMP <=> ADP. ATP + AMP <=> 2 ADP (R00127, EC 2.7.4.3). Catalysed by adenylate kinase: adk (U0021_01600).
Step 4: ADP <=> ATP. ATP + NDP <=> ADP + Nucleoside triphosphate (R00331, EC 2.7.4.6). Catalysed by nucleoside-diphosphate kinase: ndk.

[Pyrimidine ribonucleotide biosynthesis, UMP => UDP/UTP,CDP/CTP (module M00052, partly present)]
Step 1: UMP <=> UDP. ATP + UMP <=> ADP + UDP (R00158, EC 2.7.4.22). Catalysed by uridylate kinase: pyrH (U0021_07810).
Step 2: UDP <=> UTP. ATP + UDP <=> ADP + UTP (R00156, EC 2.7.4.6). Catalysed by nucleoside-diphosphate kinase: ndk.
Step 3: UTP => CTP. Reaction R00571 or R00573.
Step 4: CTP <=> CDP. ATP + CDP <=> ADP + CTP (R00570, EC 2.7.4.6). Catalysed by nucleoside-diphosphate kinase: ndk.

[Further reactions]
- Hypoxanthine => IMP. IMP + Diphosphate <=> Hypoxanthine + 5-Phospho-alpha-D-ribose 1-diphosphate (R01132, EC 2.4.2.8). Catalysed by hypoxanthine phosphoribosyltransferase: hpt (U0021_07400).
- Guanine => GMP. GMP + Diphosphate <=> Guanine + 5-Phospho-alpha-D-ribose 1-diphosphate (R01229, EC 2.4.2.8). Catalysed by hypoxanthine phosphoribosyltransferase: hpt.
- dGMP <=> dGDP. ATP + dGMP <=> ADP + dGDP (R02090, EC 2.7.4.8). Catalysed by guanylate kinase: gmk.
- Uracil => UMP. UMP + Diphosphate <=> Uracil + 5-Phospho-alpha-D-ribose 1-diphosphate (R00966, EC 2.4.2.9). Catalysed by uracil phosphoribosyltransferase: upp (U0021_04005).
- CMP <=> CDP. ATP + CMP <=> ADP + CDP (R00512, EC 2.7.4.25). Catalysed by CMP/dCMP kinase: cmk (U0021_09750).
- dUMP => dUDP. ATP + dUMP <=> ADP + dUDP (R02098, EC 2.7.4.9). Catalysed by dTMP kinase: tmk.
- dCMP <=> dCDP. ATP + dCMP <=> ADP + dCDP (R01665, EC 2.7.4.25). Catalysed by CMP/dCMP kinase: cmk.
- dCTP => dUTP. dCTP + H2O <=> dUTP + Ammonia (R02325, EC 3.5.4.13). Catalysed by dCTP deaminase: dcd (U0021_01700).
- dTTP => dTMP. dTTP + H2O <=> dTMP + Diphosphate (R11323, EC 3.6.1.9). Catalysed by nucleoside triphosphate diphosphatase: mazG (U0021_04545).
- Xanthine => Xanthosine 5'-phosphate. Xanthosine 5'-phosphate + Diphosphate <=> Xanthine + 5-Phospho-alpha-D-ribose 1-diphosphate (R02142, EC 2.4.2.8). Catalysed by hypoxanthine phosphoribosyltransferase: hpt.
- ATP => AMP. ATP + H2O <=> AMP + Diphosphate (R00087, EC 3.6.1.9). Catalysed by nucleoside triphosphate diphosphatase: mazG.
- GTP => GMP. GTP + H2O <=> GMP + Diphosphate (R00426, EC 3.6.1.9). Catalysed by nucleoside triphosphate diphosphatase: mazG.
- UTP => UMP. UTP + H2O <=> UMP + Diphosphate (R00662, EC 3.6.1.9). Catalysed by nucleoside triphosphate diphosphatase: mazG.
- CTP => CMP. CTP + H2O <=> CMP + Diphosphate (R00515, EC 3.6.1.9). Catalysed by nucleoside triphosphate diphosphatase: mazG.
- XTP => Xanthosine 5'-phosphate. XTP + H2O <=> Xanthosine 5'-phosphate + Diphosphate (R02720, EC 3.6.1.66). Catalysed by XTP/dITP diphosphohydrolase: rdgB (U0021_05360).
- dIDP <=> dITP. ATP + dIDP <=> ADP + dITP (R03530, EC 2.7.4.6). Catalysed by nucleoside-diphosphate kinase: ndk.
- dITP => 2'-Deoxyinosine 5'-phosphate. dITP + H2O <=> 2'-Deoxyinosine 5'-phosphate + Diphosphate (R03531, EC 3.6.1.66). Catalysed by XTP/dITP diphosphohydrolase: rdgB.
- IDP <=> ITP. ATP + IDP <=> ADP + ITP (R00722, EC 2.7.4.6). Catalysed by nucleoside-diphosphate kinase: ndk.
- dAMP <=> dADP. ATP + dAMP <=> ADP + dADP (R01547, EC 2.7.4.3). Catalysed by adenylate kinase: adk.

[Modules complete in this genome]
- Adenine ribonucleotide biosynthesis, IMP => ADP,ATP (M00049)
- Guanine ribonucleotide biosynthesis, IMP => GDP,GTP (M00050)
- Deoxyribonucleotide biosynthesis, ADP/GDP/CDP/UDP => dATP/dGTP/dCTP/dUTP (M00053)
- Pyrimidine deoxyribonucleotide biosynthesis, UDP => dTTP (M00938)
